One subsystem of Model Exported from COBRA Toolbox (emilpaulitz/PCM), a genome-scale metabolic model of an organism or community that the file does not name: 4 reactions and 9 genes.

1. O3-acetyl-L-serine:hydrogen-sulfide 2-amino-2-carboxyethyltransferase;, EC 2.5.1.47
   Hydrosulfide + O-Acetyl-L-serine → Acetate + Cysteine  (chloroplast)
   Genes: IHE45_08G029400 or IHE45_19G129500 or lcl_JAFBII010000008.1_prot_KAH7673773.1_480 or lcl_JAFBII010000008.1_prot_KAH7673774.1_481 or lcl_JAFBII010000008.1_prot_KAH7673775.1_482 or lcl_JAFBII010000008.1_prot_KAH7673776.1_483 or lcl_JAFBII010000008.1_prot_KAH7673777.1_484

2. succinyl-CoA:L-homoserine O-succinyltransferase, EC 2.3.1.46
   Homoserine + Succinyl-CoA ⇌ CoA + 4 H+, proton + O-Succinyl-L-homoserine  (chloroplast)
   Genes: unknown gene

3. ATP:adenylylsulfate 3'-phosphotransferase, EC 2.7.1.25
   Adenosine 5-triphosphate + 3 H+, proton + Adenosine 5-phosphosulfate → Adenosine 5-diphosphate + 3'-Phosphoadenylyl sulfate  (chloroplast)
   Genes: IHE45_19G111500
   Note: Imported from aragem model, gpr from Uniprot

4. 3'-phospho-5'-adenylyl sulfate 3'-phosphohydrolase, EC 3.1.3.7
   H2O, water + 3'-Phosphoadenylyl sulfate → Orthophosphate + 4 H+, proton + Adenosine 5-phosphosulfate  (chloroplast)
   Genes: IHE45_06G064900
   Note: Imported from aragem model, gpr from Uniprot

Genes: IHE45_08G029400, IHE45_19G129500, lcl_JAFBII010000008.1_prot_KAH7673773.1_480, lcl_JAFBII010000008.1_prot_KAH7673774.1_481, lcl_JAFBII010000008.1_prot_KAH7673775.1_482, lcl_JAFBII010000008.1_prot_KAH7673776.1_483, lcl_JAFBII010000008.1_prot_KAH7673777.1_484, IHE45_06G064900, IHE45_19G111500

Subsystem: Sulfur metabolism